Pentose phosphate pathway in Staphylococcus epidermidis AU12 03
Subsystem of AGORA2 Staphylococcus epidermidis AU12 03, a genome-scale metabolic model of Staphylococcus epidermidis AU12 03, version 2.01. It holds 21 reactions and 29 genes.

1. Deoxyribokinase (DRBK), EC 2.7.1.15
   ATP + 2-deoxy-D-ribose -> 2-deoxy-D-ribose 5-phosphate(2-) + ADP + H+  (cytosol)
   Genes: B440_RS03740 or WP_002438126.1
   Rhea 30874; KEGG R02750; MetaNetX MNXR97781

2. 2-Deoxy-D-ribose-5-phosphate acetaldehyde-lyase (DRPAr), EC 4.1.2.4
   2-deoxy-D-ribose 5-phosphate(2-) <-> Acetaldehyde + Glyceraldehyde 3-phosphate  (cytosol)
   Genes: B440_RS00755 or hxlA [WP_001832167.1]
   MetaNetX MNXR50871

3. Transaldolase (TALA), EC 2.2.1.2
   Glyceraldehyde 3-phosphate + Sedoheptulose 7-phosphate <-> D-Erythrose 4-phosphate + D-Fructose 6-phosphate  (cytosol)
   Genes: 1220510.3.49_41.peg
   KEGG R01827; MetaNetX MNXR104715

4. Sedoheptulose 1,7-bisphosphate D-glyceraldehyde-3-phosphate-lyase (FBA3), EC 4.1.2.13
   Sedoheptulose 1,7-bisphosphate <-> Dihydroxyacetone phosphate + D-Erythrose 4-phosphate  (cytosol)
   Genes: B440_RS00820 or B440_RS03430
   MetaNetX MNXR2186

5. Transketolase (TKT2), EC 2.2.1.1
   D-Erythrose 4-phosphate + D-xylulose 5-phosphate(2-) <-> D-Fructose 6-phosphate + Glyceraldehyde 3-phosphate  (cytosol)
   Genes: 1220510.3.451_42.peg
   KEGG R01830; MetaNetX MNXR104869

6. Transketolase (TKT1), EC 2.2.1.1
   alpha-D-Ribose 5-phosphate + D-xylulose 5-phosphate(2-) <-> Glyceraldehyde 3-phosphate + Sedoheptulose 7-phosphate  (cytosol)
   Genes: 1220510.3.451_42.peg
   MetaNetX MNXR104868

7. ATPSedoheptulose 7-phosphate 1-phosphotransferase (PFK_3), EC 2.7.1.11
   ATP + Sedoheptulose 7-phosphate -> ADP + H+ + Sedoheptulose 1,7-bisphosphate  (cytosol)
   Genes: B440_RS10410 or (B440_RS05490 or WP_002456016.1 or B440_RS05485)
   MetaNetX MNXR4174

8. 2-Deoxy-D-Ribose 1-Phosphate 1, 5-Phosphomutase Ec:5.4.2.7 (r0570)
   2-Deoxy-D-ribose 1-phosphate <-> 2-deoxy-D-ribose 5-phosphate(2-)  (cytosol)
   Genes: B440_RS00765 or WP_002495578.1
   MetaNetX MNXR4396

9. beta-D-Glucose-6-phosphateNADP+ 1-oxoreductase (G6PBDH), EC 1.1.1.49
   beta-D-glucose 6-phosphate + NADP+ <-> 6-phospho-D-glucono-1,5-lactone + H+ + NADPH  (cytosol)
   Genes: 1220510.3.301_46.peg or 1220510.3.779_46.peg
   MetaNetX MNXR2456

10. 6-Phosphogluconolactonase (PGL), EC 3.1.1.31
   6-phospho-D-glucono-1,5-lactone + H2O -> 6-Phospho-D-gluconate + H+  (cytosol)
   Genes: 1220510.3.1998_32.peg
   Rhea 12559; KEGG R02035; MetaNetX MNXR102539

11. Phosphogluconate Dehydrogenase (GND), EC 1.1.1.351, 1.1.1.44
   6-Phospho-D-gluconate + NADP+ -> CO2 + NADPH + D-ribulose 5-phosphate(2-)  (cytosol)
   Genes: 1220510.3.298_18.peg
   Rhea 10119; KEGG R01528; MetaNetX MNXR100389

12. Ribulose 5-Phosphate 3-Epimerase (RPE), EC 5.1.3.1
   D-ribulose 5-phosphate(2-) <-> D-xylulose 5-phosphate(2-)  (cytosol)
   Genes: B440_RS08220 or rpe [WP_001830173.1]
   KEGG R01529; MetaNetX MNXR104083

13. glucose 6-phosphate dehydrogenase (G6PDH2)
   D-Glucose 6-phosphate + NADP+ -> 6-phospho-D-glucono-1,5-lactone + H+ + NADPH  (cytosol)
   Genes: 1220510.3.301_46.peg or 1220510.3.779_46.peg

14. gluconokinase (GNK), EC 2.7.1.12
   ATP + D-gluconate -> 6-Phospho-D-gluconate + ADP + H+  (cytosol)
   Genes: B440_RS03910 or B440_RS03910
   Rhea 19436; KEGG R01737; MetaNetX MNXR100390

15. Phosphopentomutase (PPM), EC 5.4.2.-, 5.4.2.2, 5.4.2.7
   alpha-D-Ribose 1-phosphate <-> alpha-D-Ribose 5-phosphate  (cytosol)
   Genes: B440_RS00765 or WP_002495578.1
   MetaNetX MNXR103115

16. Phosphoribosylpyrophosphate Synthetase (PRPPS), EC 2.7.6.1
   ATP + alpha-D-Ribose 5-phosphate <-> AMP + H+ + 5-Phospho-alpha-D-ribose 1-diphosphate  (cytosol)
   Genes: EQW00_RS11410 [WP_001832233.1] or B440_RS00190
   MetaNetX MNXR103215

17. Ribokinase (RBK), EC 2.7.1.15
   ATP + D-ribose -> ADP + H+ + alpha-D-Ribose 5-phosphate  (cytosol)
   Genes: B440_RS03740 or WP_002438126.1
   MetaNetX MNXR103431

18. D-Ribulokinase (RBK_D), EC 2.7.1.47
   ATP + D-ribulose -> ADP + H+ + D-ribulose 5-phosphate(2-)  (cytosol)
   Genes: (B440_RS04500 or WP_002438418.1) or (WP_001829971.1 or B440_RS00975)

19. L-ribulokinase (L-ribulose) (RBK_L1), EC 2.7.1.16
   ATP + L-Ribulose -> ADP + H+ + L-Ribulose 5-phosphate  (cytosol)
   Genes: WP_002438418.1 or B440_RS04500
   MetaNetX MNXR5448

20. Xylitol Dehydrogenase (D-Xyulose-Forming) (XYLTD_Dr), EC 1.1.1.9
   NAD+ + xylitol <-> H+ + NADH + D-xylulose  (cytosol)
   Genes: B440_RS05460
   MetaNetX MNXR84426

21. Xylulokinase (XYLK), EC 2.7.1.17
   ATP + D-xylulose -> ADP + H+ + D-xylulose 5-phosphate(2-)  (cytosol)
   Genes: B440_RS03745
   KEGG R01639; MetaNetX MNXR105255